Metabolic pathways - Streptomyces luomodiensis (part 6 of 10)
KEGG pathway sluo01100
Organism: Streptomyces luomodiensis (Prokaryotes > Bacteria > Actinomycetota > Streptomyces)
Genes are placed on KEGG's reference pathway by orthology. The organism may not use every step.

## Grixazone biosynthesis, aspartate 4-semialdehyde => grixazone B (module M00905, partly present)
2. 2-Amino-4,5-dihydroxy-6-oxo-7-(phosphooxy)heptanoate <=> 3-Amino-4-hydroxybenzoate. 2-Amino-4,5-dihydroxy-6-oxo-7-(phosphooxy)heptanoate <=> 3-Amino-4-hydroxybenzoate + Orthophosphate + 2 H2O (R10469, EC 4.1.99.20). Catalysed by 3-amino-4-hydroxybenzoic acid synthase: PS467_03245.
3. 3-Amino-4-hydroxybenzoate <=> Grixazone B. Reaction R10720. No gene is listed for this step.

## GDP-DDmanHep biosynthesis, sedoheptulose-7P => GDP-DDmanHep (module M01028, partly present)
1. Sedoheptulose 7-phosphate <=> D-glycero-alpha-D-manno-Heptose 7-phosphate (R09769, EC 5.3.1.28). Catalysed by D-sedoheptulose 7-phosphate isomerase: PS467_06160.
2. D-glycero-alpha-D-manno-Heptose 7-phosphate <=> D-glycero-alpha-D-manno-Heptose 1,7-bisphosphate. Reaction R09770. No gene is listed for this step.
3. D-glycero-alpha-D-manno-Heptose 1,7-bisphosphate <=> D-glycero-alpha-D-manno-Heptose 1-phosphate. D-glycero-alpha-D-manno-Heptose 1,7-bisphosphate + H2O <=> D-glycero-alpha-D-manno-Heptose 1-phosphate + Orthophosphate (R09771, EC 3.1.3.83). Catalysed by D-glycero-D-manno-heptose 1,7-bisphosphate phosphatase: PS467_06180.
4. D-glycero-alpha-D-manno-Heptose 1-phosphate <=> GDP-D-glycero-alpha-D-manno-heptose. Reaction R09772. No gene is listed for this step.

## Zeaxanthin biosynthesis, lycopene => beta-carotene => zeaxanthin (module M01045, partly present)
1. Lycopene <=> gamma-Carotene (R05341, EC 5.5.1.19). Catalysed by lycopene beta-cyclase: PS467_02410.
2. gamma-Carotene <=> beta-Carotene (R03824, EC 5.5.1.19). Catalysed by lycopene beta-cyclase: PS467_02410.
3. beta-Carotene => beta-Cryptoxanthin. Reaction R07558. No gene is listed for this step.
4. beta-Cryptoxanthin => Zeaxanthin. Reaction R07559. No gene is listed for this step.

## Further reactions
* (25R)-3alpha,7alpha,12alpha-Trihydroxy-5beta-cholestan-26-oyl-CoA <=> (25S)-3alpha,7alpha,12alpha-Trihydroxy-5beta-cholestan-26-oyl-CoA (R08734, EC 5.1.99.4). Catalysed by alpha-methylacyl-CoA racemase: PS467_32850.
* (25R)-3alpha,7alpha-Dihydroxy-5beta-cholestanoyl-CoA <=> (25S)-3alpha,7alpha-Dihydroxy-5beta-cholestanoyl-CoA (R08739, EC 5.1.99.4). Catalysed by alpha-methylacyl-CoA racemase: PS467_32850.
* 3-Oxopropanoate <=> 3-Hydroxypropanoate. 3-Hydroxypropanoate + NADP+ <=> 3-Oxopropanoate + NADPH + H+ (R09289, EC 1.1.1.-). Catalysed by 3-hydroxypropanoate dehydrogenase: PS467_26470, PS467_27610.
* 3-Hydroxypropionyl-CoA <=> Propenoyl-CoA. 3-Hydroxypropionyl-CoA <=> Propenoyl-CoA + H2O (R03045, EC 4.2.1.17). Catalysed by enoyl-CoA hydratase: PS467_28605; 3-hydroxyacyl-CoA dehydrogenase / enoyl-CoA hydratase / 3-hydroxybutyryl-CoA epimerase: PS467_32860.
* Propenoyl-CoA <=> Propanoyl-CoA. Propanoyl-CoA + NADP+ <=> Propenoyl-CoA + NADPH + H+ (R00919, EC 1.3.1.84). Catalysed by acryloyl-coenzyme A reductase: PS467_39880.
* 2-Methylfumaryl-CoA <=> 3-Methylfumaryl-CoA (R09283, EC 5.4.1.3). Catalysed by 2-methylfumaryl-CoA isomerase: PS467_36065, PS467_39890.
* 3-Methylfumaryl-CoA <=> (3S)-Citramalyl-CoA. 3-Methylfumaryl-CoA + H2O <=> (3S)-Citramalyl-CoA (R09282, EC 4.2.1.153). Catalysed by 3-methylfumaryl-CoA hydratase: PS467_06965, PS467_36070, PS467_39910.
* 7,9,12-Octaketide intermediate 3 <=> Octaketide bicyclic intermediate. 7,9,12-Octaketide intermediate 3 <=> Octaketide bicyclic intermediate + H2O (R09305, EC 4.-.-.-). Catalysed by cyclase: PS467_03515.
* Long-chain trans-2-enoyl-[acyl-carrier protein] => Long-chain acyl-[acyl-carrier protein]. Long-chain acyl-[acyl-carrier protein] + NAD+ <=> Long-chain trans-2-enoyl-[acyl-carrier protein] + NADH + H+ (R13261, EC 1.3.1.118). Catalysed by meromycolic acid enoyl-[acyl-carrier protein] reductase: PS467_07895, fabI (PS467_10845).
* Very-long-chain trans-2-enoyl-[acyl-carrier protein] => Very-long-chain acyl-[acyl-carrier protein]. Very-long-chain acyl-[acyl-carrier protein] + NAD+ <=> Very-long-chain trans-2-enoyl-[acyl-carrier protein] + NADH + H+ (R13265, EC 1.3.1.118). Catalysed by meromycolic acid enoyl-[acyl-carrier protein] reductase: PS467_07895, fabI.
* Ultra-long-chain mono-unsaturated trans-2-enoyl-[acyl-carrier protein] <=> Ultra-long-chain mono-unsaturated acyl-[acyl-carrier protein]. Ultra-long-chain mono-unsaturated acyl-[acyl-carrier protein] + NAD+ <=> Ultra-long-chain mono-unsaturated trans-2-enoyl-[acyl-carrier protein] + NADH + H+ (R13269, EC 1.3.1.118). Catalysed by meromycolic acid enoyl-[acyl-carrier protein] reductase: PS467_07895, fabI.
* Ultra-long-chain di-unsaturated trans-2-enoyl-[acyl-carrier protein] <=> Ultra-long-chain di-unsaturated acyl-[acyl-carrier protein]. Ultra-long-chain di-unsaturated acyl-[acyl-carrier protein] + NAD+ <=> Ultra-long-chain di-unsaturated trans-2-enoyl-[acyl-carrier protein] + NADH + H+ (R13273, EC 1.3.1.118). Catalysed by meromycolic acid enoyl-[acyl-carrier protein] reductase: PS467_07895, fabI.
* OPC8-CoA <=> trans-2-Enoyl-OPC8-CoA. OPC8-CoA + FAD <=> trans-2-Enoyl-OPC8-CoA + FADH2 (R07888, EC 1.3.3.6). Catalysed by acyl-CoA oxidase: PS467_07745.
* 3-Oxo-OPC8-CoA <=> OPC6-CoA. OPC6-CoA + Acetyl-CoA <=> CoA + 3-Oxo-OPC8-CoA (R07891, EC 2.3.1.16). Catalysed by acetyl-CoA acyltransferase: PS467_08140, PS467_08620, PS467_13320, PS467_30780.
* OPC6-CoA <=> trans-2-Enoyl-OPC6-CoA. OPC6-CoA + FAD <=> trans-2-Enoyl-OPC6-CoA + FADH2 (R07892, EC 1.3.3.6). Catalysed by acyl-CoA oxidase: PS467_07745.
* 3-Oxo-OPC6-CoA <=> OPC4-CoA. OPC4-CoA + Acetyl-CoA <=> CoA + 3-Oxo-OPC6-CoA (R07895, EC 2.3.1.16). Catalysed by acetyl-CoA acyltransferase: PS467_08140, PS467_08620, PS467_13320, PS467_30780.
* OPC4-CoA <=> trans-2-Enoyl-OPC4-CoA. OPC4-CoA + FAD <=> trans-2-Enoyl-OPC4-CoA + FADH2 (R07896, EC 1.3.3.6). Catalysed by acyl-CoA oxidase: PS467_07745.
* 3-Oxo-OPC4-CoA <=> (+)-7-Isojasmonic acid CoA. (+)-7-Isojasmonic acid CoA + Acetyl-CoA <=> CoA + 3-Oxo-OPC4-CoA (R07899, EC 2.3.1.16). Catalysed by acetyl-CoA acyltransferase: PS467_08140, PS467_08620, PS467_13320, PS467_30780.
* (2S)-Ethylmalonyl-CoA <=> (2R)-Ethylmalonyl-CoA (R09979, EC 5.1.99.1). Catalysed by methylmalonyl-CoA/ethylmalonyl-CoA epimerase: mce.
* (2R)-Ethylmalonyl-CoA <=> (2S)-Methylsuccinyl-CoA (R09292, EC 5.4.99.63). Catalysed by ethylmalonyl-CoA mutase: PS467_31665.
* 2-Oxoglutarate <=> L-Glutamate. L-Glutamate + NADP+ + H2O <=> 2-Oxoglutarate + Ammonia + NADPH + H+ (R00248, EC 1.4.1.13, 1.4.1.4). Catalysed by glutamate dehydrogenase (NADP+): gdhA (PS467_39925); glutamate synthase (NADPH) large chain: gltB (PS467_11890); glutamate synthase (NADPH) small chain: PS467_03510, PS467_11885.
* D-Erythrose 4-phosphate + Glycerone phosphate <=> Sedoheptulose 1,7-bisphosphate. Sedoheptulose 1,7-bisphosphate <=> Glycerone phosphate + D-Erythrose 4-phosphate (R01829, EC 4.1.2.13). Catalysed by fructose-bisphosphate aldolase, class II: PS467_04315, fbaA, PS467_35135.
* 5'-Methylthioadenosine <=> S-Methyl-5-thio-D-ribose 1-phosphate. 5'-Methylthioadenosine + Orthophosphate <=> Adenine + S-Methyl-5-thio-D-ribose 1-phosphate (R01402, EC 2.4.2.28). Catalysed by 5'-methylthioadenosine phosphorylase: PS467_25330; purine-nucleoside/S-methyl-5'-thioadenosine phosphorylase / adenosine deaminase: pgeF.
* S-Methyl-5-thio-D-ribose 1-phosphate <=> S-Methyl-5-thio-D-ribulose 1-phosphate (R04420, EC 5.3.1.23). Catalysed by methylthioribose-1-phosphate isomerase: mtnA (PS467_17325).
* trans-Anhydromevalonate 5-phosphate <=> Isopentenyl phosphate. trans-Anhydromevalonate 5-phosphate <=> Isopentenyl phosphate + CO2 (R12895, EC 4.1.1.126). Catalysed by flavin prenyltransferase: PS467_02275, PS467_02285, PS467_23385, PS467_32345, PS467_37455.
* Chorismate <=> 2-Amino-2-deoxyisochorismate. 2-Amino-2-deoxyisochorismate + L-Glutamate <=> Chorismate + L-Glutamine (R08956, EC 2.6.1.86). Catalysed by 2-amino-4-deoxychorismate synthase: PS467_12335.
* Dolichyl phosphate D-mannose + [Protein]-L-serine <=> (Man)1 (Ser/Thr)1. Dolichyl phosphate D-mannose + [Protein]-L-serine <=> Dolichyl phosphate + G13027 (R07620, EC 2.4.1.109). Catalysed by dolichyl-phosphate-mannose-protein mannosyltransferase: PS467_25525.
* (1R,6R)-6-Hydroxy-2-succinylcyclohexa-2,4-diene-1-carboxylate <=> 2-Succinylbenzoate. 2-Succinylbenzoate + H2O <=> (1R,6R)-6-Hydroxy-2-succinylcyclohexa-2,4-diene-1-carboxylate (R04031, EC 4.2.1.113). Catalysed by o-succinylbenzoate synthase: menC (PS467_00890).
* 2-Succinylbenzoyl-CoA <=> 1,4-Dihydroxy-2-naphthoyl-CoA. 2-Succinylbenzoyl-CoA <=> 1,4-Dihydroxy-2-naphthoyl-CoA + H2O (R07263, EC 4.1.3.36). Catalysed by naphthoate synthase: PS467_35975.
* L-2-Aminoadipate <=> 2-Oxoadipate. L-2-Aminoadipate + 2-Oxoglutarate <=> 2-Oxoadipate + L-Glutamate (R01939, EC 2.6.1.39). Catalysed by 2-aminoadipate transaminase: PS467_24735.
* Hydroxypyruvate <=> D-Glycerate. D-Glycerate + NAD+ <=> Hydroxypyruvate + NADH + H+ (R01388, EC 1.1.1.81). Catalysed by glyoxylate/hydroxypyruvate/2-ketogluconate reductase: PS467_40020.
* D-Glycerate <=> 2-Phospho-D-glycerate. D-Glycerate + ATP <=> 2-Phospho-D-glycerate + ADP (R08572, EC 2.7.1.165). Catalysed by glycerate 2-kinase: PS467_31635, PS467_35555.
* Pretetramid <=> 6-Methylpretetramide. S-Adenosyl-L-methionine + Pretetramid <=> S-Adenosyl-L-homocysteine + 6-Methylpretetramide (R09189, EC 2.1.1.-). Catalysed by C-methyltransferase: PS467_31830.
* 6-Methylpretetramide <=> 4-Hydroxy-6-methylpretetramide. 6-Methylpretetramide + NADPH + Oxygen + H+ <=> 4-Hydroxy-6-methylpretetramide + NADP+ + H2O (R05463, EC 1.14.13.232). Catalysed by 6-methylpretetramide 4-monooxygenase: PS467_16170.
* 2-Phosphoglycolate <=> Glycolate. 2-Phosphoglycolate + H2O <=> Glycolate + Orthophosphate (R01334, EC 3.1.3.18). Catalysed by phosphoglycolate phosphatase: PS467_18890.
* Glycolate + Oxygen <=> Glyoxylate + Hydrogen peroxide (R00475, EC 1.1.3.15). Catalysed by glycolate dehydrogenase FAD-linked subunit: PS467_16795, PS467_35370, PS467_39875.
* Glyoxylate + L-Glutamate <=> 2-Oxoglutarate + Glycine. Glycine + 2-Oxoglutarate <=> Glyoxylate + L-Glutamate (R00372, EC 2.6.1.-). Catalysed by 2-aminoadipate transaminase: PS467_24735.
* Glyoxylate <=> Glycine. L-Alanine + Glyoxylate <=> Pyruvate + Glycine (R00369, EC 2.6.1.-). Catalysed by 2-aminoadipate transaminase: PS467_24735.
* Hydroxypyruvate <=> D-Glycerate. D-Glycerate + NADP+ <=> Hydroxypyruvate + NADPH + H+ (R01392, EC 1.1.1.79, 1.1.1.81). Catalysed by glyoxylate/hydroxypyruvate/2-ketogluconate reductase: PS467_40020.
* D-Ribulose 1-phosphate <=> Glycerone phosphate. D-Ribulose 1-phosphate <=> Glycerone phosphate + Glycolaldehyde (R12696, EC 4.1.2.17). Catalysed by L-fuculose-phosphate aldolase: PS467_11125.
* Demethylmenaquinol <=> Menaquinol. Demethylmenaquinol + S-Adenosyl-L-methionine <=> Menaquinol + S-Adenosyl-L-homocysteine (R09736, EC 2.1.1.163). Catalysed by demethylmenaquinone methyltransferase / 2-methoxy-6-polyprenyl-1,4-benzoquinol methylase: PS467_08095, PS467_23470.
* UDP-glucose <=> UDP-glucuronate. UDP-glucose + H2O + 2 NAD+ <=> UDP-glucuronate + 2 NADH + 2 H+ (R00286, EC 1.1.1.22). Catalysed by UDPglucose 6-dehydrogenase: PS467_00110, PS467_06000, PS467_09175, PS467_17495.
* Xylitol <=> D-Xylulose. Xylitol + NAD+ <=> D-Xylulose + NADH + H+ (R01896, EC 1.1.1.14). Catalysed by L-iditol 2-dehydrogenase: PS467_00220.
* D-Xylulose <=> D-Xylulose 5-phosphate. ATP + D-Xylulose <=> ADP + D-Xylulose 5-phosphate (R01639, EC 2.7.1.17). Catalysed by xylulokinase: xylB (PS467_03390), PS467_04215, PS467_14160, PS467_40575.
* 4-Methylbenzyl alcohol <=> p-Tolualdehyde. 4-Methylbenzyl alcohol + NAD+ <=> p-Tolualdehyde + NADH + H+ (R05282, EC 1.1.1.90). Catalysed by aryl-alcohol dehydrogenase: PS467_39275, PS467_40310.
* 2-Methylbenzyl alcohol <=> 2-Methylbenzaldehyde. 2-Methylbenzyl alcohol + NAD+ <=> 2-Methylbenzaldehyde + NADH + H+ (R05348, EC 1.1.1.90). Catalysed by aryl-alcohol dehydrogenase: PS467_39275, PS467_40310.
* 3-Methylbenzyl alcohol <=> 3-Methylbenzaldehyde. 3-Methylbenzyl alcohol + NAD+ <=> 3-Methylbenzaldehyde + NADH + H+ (R05347, EC 1.1.1.90). Catalysed by aryl-alcohol dehydrogenase: PS467_39275, PS467_40310.
* (Z)-But-2-ene-1,2,3-tricarboxylate <=> (2S,3R)-3-Hydroxybutane-1,2,3-tricarboxylate. (2S,3R)-3-Hydroxybutane-1,2,3-tricarboxylate <=> (Z)-But-2-ene-1,2,3-tricarboxylate + H2O (R04425, EC 4.2.1.99). Catalysed by aconitate hydratase A / 2-methylisocitrate dehydratase: acnA.
* L-Galactose <=> L-Galactono-1,4-lactone. L-Galactose + NAD+ <=> L-Galactono-1,4-lactone + NADH + H+ (R07675, EC 1.1.1.122). Catalysed by D-threo-aldose 1-dehydrogenase: PS467_09880.
* Isopenicillin N <=> Penicillin N (R04147, EC 5.1.1.17). Catalysed by isopenicillin-N epimerase: PS467_14415.
* Oxaloacetate <=> L-Aspartate. L-Aspartate + 2-Oxoglutarate <=> Oxaloacetate + L-Glutamate (R00355, EC 2.6.1.1). Catalysed by aspartate aminotransferase: PS467_23775, PS467_39320, PS467_39950.
* Pyruvate <=> L-Alanine. L-Alanine + 2-Oxoglutarate <=> Pyruvate + L-Glutamate (R00258, EC 2.6.1.2). Catalysed by alanine-synthesizing transaminase: PS467_26130.
* (6Z,9Z,12Z,15Z,18Z,21Z)-Tetracosahexaenoyl-CoA => (2E,6Z,9Z,12Z,15Z,18Z,21Z)-Tetracosaheptaenoyl-CoA. (6Z,9Z,12Z,15Z,18Z,21Z)-Tetracosahexaenoyl-CoA + Oxygen <=> (2E,6Z,9Z,12Z,15Z,18Z,21Z)-Tetracosaheptaenoyl-CoA + Hydrogen peroxide (R07934, EC 1.3.3.6). Catalysed by acyl-CoA oxidase: PS467_07745.
* (6Z,9Z,12Z,15Z,18Z)-Tetracosapentaenoyl-CoA => (2E,6Z,9Z,12Z,15Z,18Z)-Tetracosahexaenoyl-CoA. (6Z,9Z,12Z,15Z,18Z)-Tetracosapentaenoyl-CoA + Oxygen <=> (2E,6Z,9Z,12Z,15Z,18Z)-Tetracosahexaenoyl-CoA + Hydrogen peroxide (R07950, EC 1.3.3.6). Catalysed by acyl-CoA oxidase: PS467_07745.
* Anthraniloyl-CoA <=> 2-Methylquinolin-4-ol. Anthraniloyl-CoA + 2 Malonyl-CoA <=> 2-Methylquinolin-4-ol + 3 CO2 + 3 CoA (R12049, EC 2.3.1.-). Catalysed by acyl carrier protein: PS467_03235, PS467_07885, PS467_13805, PS467_16335, PS467_16400, PS467_19215, PS467_38210.
* Indoleglycerol phosphate <=> Indole. Indoleglycerol phosphate <=> Indole + D-Glyceraldehyde 3-phosphate (R02340, EC 4.2.1.20). Catalysed by tryptophan synthase alpha chain: trpA; tryptophan synthase beta chain: trpB.
* Acetate <=> Acetyl-CoA. ATP + Acetate + CoA <=> AMP + Diphosphate + Acetyl-CoA (R00235, EC 6.2.1.1). Catalysed by acetyl-CoA synthetase: PS467_03835, PS467_14055, acs (PS467_20125), PS467_31260, acsA (PS467_38190).
* D-Glucose 1-phosphate <=> UDP-glucose. UTP + D-Glucose 1-phosphate <=> Diphosphate + UDP-glucose (R00289, EC 2.7.7.9). Catalysed by UTP--glucose-1-phosphate uridylyltransferase: galU (PS467_25355).
* 5,10-Methylenetetrahydrofolate <=> 5-Methyltetrahydrofolate. 5-Methyltetrahydrofolate + NAD+ <=> 5,10-Methylenetetrahydrofolate + NADH + H+ (R07168, EC 1.5.1.54). Catalysed by methylenetetrahydrofolate reductase (NADH): metF (PS467_12260).
* 2-Oxo-3-hydroxy-4-phosphobutanoate <=> O-Phospho-4-hydroxy-L-threonine. O-Phospho-4-hydroxy-L-threonine + 2-Oxoglutarate <=> 2-Oxo-3-hydroxy-4-phosphobutanoate + L-Glutamate (R05085, EC 2.6.1.52). Catalysed by phosphoserine aminotransferase: serC.
* Pyridoxine phosphate <=> Pyridoxal phosphate. Pyridoxine phosphate + Oxygen <=> Hydrogen peroxide + Pyridoxal phosphate (R00278, EC 1.4.3.5). Catalysed by pyridoxamine 5'-phosphate oxidase: pdxH (PS467_18745), PS467_24550.
* L-4-Hydroxyphenylglycine + L-Arginine + L-Serine <=> Nocardicin G. 5 ATP + 3 L-4-Hydroxyphenylglycine + L-Arginine + L-Serine + H2O <=> 5 AMP + 5 Diphosphate + Nocardicin G + L-4-Hydroxyphenylglycyl-L-arginine (R10880). Catalysed by MbtH protein: PS467_01825, PS467_19220, PS467_24875, PS467_34890, PS467_36775, PS467_38975.
* D-Galactonate <=> 2-Dehydro-3-deoxy-D-galactonate. D-Galactonate <=> 2-Dehydro-3-deoxy-D-galactonate + H2O (R03033, EC 4.2.1.6). Catalysed by galactonate dehydratase: PS467_13855, dgoD (PS467_35890), dgoD (PS467_39930).
* O-Phospho-L-serine <=> N-[(2S)-2-Amino-2-carboxyethyl]-L-glutamate. O-Phospho-L-serine + L-Glutamate <=> N-[(2S)-2-Amino-2-carboxyethyl]-L-glutamate + Orthophosphate (R11705, EC 2.5.1.140). Catalysed by N-(2-amino-2-carboxyethyl)-L-glutamate synthase: sbnA (PS467_19145).
* Cadaverine <=> 5-Aminopentanal. Cadaverine + 2-Oxoglutarate <=> 5-Aminopentanal + L-Glutamate (R12214, EC 2.6.1.82). Catalysed by putrescine aminotransferase: PS467_38855.
* Thiamin monophosphate <=> Thiamine. Thiamin monophosphate + H2O <=> Thiamine + Orthophosphate (R02135, EC 3.1.3.100). Catalysed by ribosome biogenesis GTPase / thiamine phosphate phosphatase: rsgA (PS467_27145).
* L-Tryptophan <=> Tryptamine. L-Tryptophan <=> Tryptamine + CO2 (R00685, EC 4.1.1.105, 4.1.1.28). Catalysed by aromatic-L-amino-acid/L-tryptophan decarboxylase: PS467_34240.
* 2-trans,6-trans-Farnesal <=> Farnesoic acid. 2-trans,6-trans-Farnesal + NAD+ + H2O <=> Farnesoic acid + NADH + H+ (R08146, EC 1.2.1.3). Catalysed by aldehyde dehydrogenase (NAD+): PS467_00250, PS467_13265, PS467_17930, PS467_19835, PS467_36000, PS467_38525, PS467_39895.
* (S)-Malate <=> Glyoxylate. (S)-Malate + CoA <=> Acetyl-CoA + H2O + Glyoxylate (R00472, EC 2.3.3.9). Catalysed by malate synthase: aceB (PS467_31310).
* 5-Amino-6-(1-D-ribitylamino)uracil <=> 5-Amino-5-(4-hydroxybenzyl)-6-(D-ribitylimino)-5,6-dihydrouracil. 5-Amino-6-(1-D-ribitylamino)uracil + L-Tyrosine + S-Adenosyl-L-methionine <=> 5-Amino-5-(4-hydroxybenzyl)-6-(D-ribitylimino)-5,6-dihydrouracil + Iminoglycine + L-Methionine + 5'-Deoxyadenosine (R12161, EC 2.5.1.147). Catalysed by FO synthase: PS467_08745, PS467_24705.
* 5-Amino-5-(4-hydroxybenzyl)-6-(D-ribitylimino)-5,6-dihydrouracil <=> 7,8-Didemethyl-8-hydroxy-5-deazariboflavin. 5-Amino-5-(4-hydroxybenzyl)-6-(D-ribitylimino)-5,6-dihydrouracil + S-Adenosyl-L-methionine <=> 7,8-Didemethyl-8-hydroxy-5-deazariboflavin + Ammonia + L-Methionine + 5'-Deoxyadenosine (R12162, EC 4.3.1.32). Catalysed by FO synthase: PS467_08745, PS467_24705.
* (2S)-Lactyl-2-diphospho-5'-guanosine + 7,8-Didemethyl-8-hydroxy-5-deazariboflavin <=> Coenzyme F420-0. 7,8-Didemethyl-8-hydroxy-5-deazariboflavin + (2S)-Lactyl-2-diphospho-5'-guanosine <=> Coenzyme F420-0 + GMP (R09398, EC 2.7.8.28). Catalysed by LPPG:FO 2-phospho-L-lactate transferase: cofD (PS467_17425).
* Coenzyme F420-0 <=> Coenzyme F420-1. Coenzyme F420-0 + GTP + L-Glutamate <=> Coenzyme F420-1 + GDP + Orthophosphate (R09399, EC 6.3.2.31). Catalysed by dehydro coenzyme F420 reductase / coenzyme F420-0:L-glutamate ligase / coenzyme F420-1:gamma-L-glutamate ligase: PS467_17430.
* Coenzyme F420-1 <=> Coenzyme F420. Coenzyme F420-1 + GTP + L-Glutamate <=> Coenzyme F420 + GDP + Orthophosphate (R09400, EC 6.3.2.34). Catalysed by dehydro coenzyme F420 reductase / coenzyme F420-0:L-glutamate ligase / coenzyme F420-1:gamma-L-glutamate ligase: PS467_17430.
* Maleic acid <=> Fumarate (R01087, EC 5.2.1.1). Catalysed by maleate isomerase: PS467_16235.
* L-Threonine <=> 2-Oxobutanoate. L-Threonine <=> 2-Oxobutanoate + Ammonia (R00996, EC 4.3.1.19). Catalysed by threonine dehydratase: ilvA, PS467_37055.
* (Gal)1 (GlcNAc)2 (S)1 <=> (Gal)1 (GlcNAc)1 (S)1. G13074 + H2O <=> G01391 + N-Acetyl-D-glucosamine (R07809, EC 3.2.1.52). Catalysed by hexosaminidase: PS467_15920, PS467_16905, PS467_18280.
* (Gal)1 (GlcNAc)2 (S)2 <=> (Gal)1 (GlcNAc)1 (S)1. G13073 + H2O <=> G01391 + N-Acetyl-D-glucosamine 6-sulfate (R07810, EC 3.2.1.52). Catalysed by hexosaminidase: PS467_15920, PS467_16905, PS467_18280.
* L-Cystathionine <=> L-Cysteine. L-Cystathionine + H2O <=> L-Cysteine + Ammonia + 2-Oxobutanoate (R01001, EC 4.4.1.1). Catalysed by cystathionine gamma-lyase: PS467_21070.
* N-Acetyl-D-mannosamine 6-phosphate <=> N-Acetylneuraminate 9-phosphate. N-Acetylneuraminate 9-phosphate + Orthophosphate <=> N-Acetyl-D-mannosamine 6-phosphate + Phosphoenolpyruvate + H2O (R04435, EC 2.5.1.56). Catalysed by N-acetylneuraminate synthase: PS467_18060.
* D-Glyceraldehyde 3-phosphate <=> (5-Formylfuran-3-yl)methyl phosphate. (5-Formylfuran-3-yl)methyl phosphate + Orthophosphate + 2 H2O <=> 2 D-Glyceraldehyde 3-phosphate (R10935, EC 4.2.3.153). Catalysed by (5-formylfuran-3-yl)methyl phosphate synthase: PS467_39285.
* L-Tyrosine <=> Tyramine. L-Tyrosine <=> Tyramine + CO2 (R00736, EC 4.1.1.28). Catalysed by aromatic-L-amino-acid/L-tryptophan decarboxylase: PS467_34240.
* Very-long-chain acyl-CoA <=> Very-long-chain alpha-carboxyacyl-CoA. ATP + Very-long-chain acyl-CoA + HCO3- <=> ADP + Orthophosphate + Very-long-chain alpha-carboxyacyl-CoA (R13256, EC 6.4.1.-). Catalysed by acetyl-CoA/propionyl-CoA/long-chain acyl-CoA carboxylase, biotin carboxylase, biotin carboxyl carrier protein: PS467_16305, PS467_17880; propionyl-CoA/long-chain acyl-CoA carboxylase carboxyl transferase subunit: PS467_17855; acyl-CoA carboxylase epsilon subunit: PS467_17860.
* (2R)-3-Sulfolactate <=> 3-Sulfopyruvate. (2R)-3-Sulfolactate + NAD+ <=> 3-Sulfopyruvate + NADH + H+ (R07136, EC 1.1.1.37). Catalysed by malate dehydrogenase: PS467_18405.
* Propanoyl-CoA <=> Propenoyl-CoA. Propanoyl-CoA + Oxygen <=> Propenoyl-CoA + Hydrogen peroxide (R12356, EC 1.3.3.6). Catalysed by acyl-CoA oxidase: PS467_07745.
* 3-Oxopropanoate <=> Acetyl-CoA. 3-Oxopropanoate + CoA + NAD+ <=> Acetyl-CoA + CO2 + NADH + H+ (R00705, EC 1.2.1.18, 1.2.1.27). Catalysed by malonate-semialdehyde dehydrogenase (acetylating) / methylmalonate-semialdehyde dehydrogenase: PS467_15560.
* 3-Oxopropanoate <=> Acetyl-CoA. 3-Oxopropanoate + CoA + NADP+ <=> Acetyl-CoA + CO2 + NADPH + H+ (R00706, EC 1.2.1.18). Catalysed by malonate-semialdehyde dehydrogenase (acetylating) / methylmalonate-semialdehyde dehydrogenase: PS467_15560.
* Reduced FMN <=> FMN. Reduced FMN + NAD+ <=> FMN + NADH + H+ (R05705, EC 1.5.1.36, 1.5.1.-). Catalysed by flavin reductase (NADH): PS467_00795, PS467_02890; flavin reductase ActVB: PS467_32370, PS467_32405.
* 2-Hydroxy-5-carboxymethylmuconate semialdehyde <=> 5-Carboxymethyl-2-hydroxymuconate. 2-Hydroxy-5-carboxymethylmuconate semialdehyde + NAD+ + H2O <=> 5-Carboxymethyl-2-hydroxymuconate + NADH + H+ (R04418, EC 1.2.1.60). Catalysed by 5-carboxymethyl-2-hydroxymuconic-semialdehyde dehydrogenase: PS467_27290.
* 5-Carboxymethyl-2-hydroxymuconate <=> 5-Carboxy-2-oxohept-3-enedioate (R04379, EC 5.3.3.10). Catalysed by 5-carboxymethyl-2-hydroxymuconate isomerase: PS467_02495, PS467_12745.
* Ascorbate <=> L-Ascorbate 6-phosphate. Protein N(pi)-phospho-L-histidine + Ascorbate <=> Protein histidine + L-Ascorbate 6-phosphate (R07671, EC 2.7.1.194). Catalysed by ascorbate PTS system EIIA or EIIAB component: PS467_37040; ascorbate PTS system EIIC component: PS467_37045.
* Acetoacetate <=> (R)-3-Hydroxybutanoate. (R)-3-Hydroxybutanoate + NAD+ <=> Acetoacetate + NADH + H+ (R01361, EC 1.1.1.30). Catalysed by 3-hydroxybutyrate dehydrogenase: PS467_06980.
* 3-Aminopropanal <=> beta-Alanine. 3-Aminopropanal + NAD+ + H2O <=> beta-Alanine + NADH + H+ (R00904, EC 1.2.1.3). Catalysed by aldehyde dehydrogenase (NAD+): PS467_00250, PS467_13265, PS467_17930, PS467_19835, PS467_36000, PS467_38525, PS467_39895.
* dTDP-glucose <=> dTDP-4-oxo-6-deoxy-D-glucose. dTDP-glucose <=> dTDP-4-oxo-6-deoxy-D-glucose + H2O (R06513, EC 4.2.1.46). Catalysed by dTDP-glucose 4,6-dehydratase: PS467_06195, rfbB (PS467_39385).
* UDP-N-acetyl-alpha-D-glucosamine <=> UDP-N-acetyl-2-amino-2-deoxy-D-glucuronate. UDP-N-acetyl-alpha-D-glucosamine + 2 NAD+ + H2O <=> UDP-N-acetyl-2-amino-2-deoxy-D-glucuronate + 2 NADH + 2 H+ (R00421, EC 1.1.1.136). Catalysed by UDP-N-acetyl-D-glucosamine dehydrogenase: PS467_24440.
* 1D-myo-Inositol 3-phosphate <=> myo-Inositol. 1D-myo-Inositol 3-phosphate + H2O <=> myo-Inositol + Orthophosphate (R01187, EC 3.1.3.25). Catalysed by myo-inositol-1(or 4)-monophosphatase: PS467_02315, PS467_03405, PS467_30400.
* N4-Acetylaminobutanal <=> 4-Acetamidobutanoate. N4-Acetylaminobutanal + NAD+ + H2O <=> 4-Acetamidobutanoate + NADH + H+ (R05050, EC 1.2.1.3). Catalysed by aldehyde dehydrogenase (NAD+): PS467_00250, PS467_13265, PS467_17930, PS467_19835, PS467_36000, PS467_38525, PS467_39895.
* 5-Hydroxy-L-tryptophan <=> Serotonin. 5-Hydroxy-L-tryptophan <=> Serotonin + CO2 (R02701, EC 4.1.1.28). Catalysed by aromatic-L-amino-acid/L-tryptophan decarboxylase: PS467_34240.
* 3,4-Dihydroxy-L-phenylalanine <=> Dopamine. 3,4-Dihydroxy-L-phenylalanine <=> Dopamine + CO2 (R02080, EC 4.1.1.28). Catalysed by aromatic-L-amino-acid/L-tryptophan decarboxylase: PS467_34240.
* 1-Acyl-sn-glycerol 3-phosphate <=> Phosphatidate. Phosphatidate + CoA <=> 1-Acyl-sn-glycerol 3-phosphate + Acyl-CoA (R02241, EC 2.3.1.51). Catalysed by 1-acyl-sn-glycerol-3-phosphate acyltransferase: PS467_10585, PS467_12355, PS467_33445.
* 2-Hydroxy-5-methyl-1-naphthoate <=> 2,7-Dihydroxy-5-methyl-1-naphthoate. 2-Hydroxy-5-methyl-1-naphthoate + 2 Reduced ferredoxin + 2 H+ + Oxygen <=> 2,7-Dihydroxy-5-methyl-1-naphthoate + 2 Oxidized ferredoxin + H2O (R10796, EC 1.14.15.31). Catalysed by 2-hydroxy-5-methyl-1-naphthoate 7-hydroxylase: PS467_14260, PS467_32615.
* (S)-beta-Tyrosyl-[pcp] <=> (S)-3-Chloro-beta-tyrosyl-[pcp]. (S)-beta-Tyrosyl-[pcp] + FADH2 + Cl- + Oxygen + H+ <=> (S)-3-Chloro-beta-tyrosyl-[pcp] + FAD + 2 H2O (R11368, EC 1.14.19.-). Catalysed by FAD-dependent halogenase: PS467_34870.
* cis-4-Hydroxy-D-proline <=> 1-Pyrroline-4-hydroxy-2-carboxylate. cis-4-Hydroxy-D-proline + Acceptor <=> 1-Pyrroline-4-hydroxy-2-carboxylate + Reduced acceptor (R11428, EC 1.5.99.-). Catalysed by D-hydroxyproline dehydrogenase subunit alpha: PS467_40860.
* 1-Pyrroline-4-hydroxy-2-carboxylate <=> 2,5-Dioxopentanoate. 1-Pyrroline-4-hydroxy-2-carboxylate + H2O <=> 2,5-Dioxopentanoate + Ammonia (R02280, EC 3.5.4.22). Catalysed by 1-pyrroline-4-hydroxy-2-carboxylate deaminase: PS467_40865, PS467_40925.
* 2,5-Dioxopentanoate <=> 2-Oxoglutarate. 2,5-Dioxopentanoate + NADP+ + H2O <=> 2-Oxoglutarate + NADPH + H+ (R00264, EC 1.2.1.3). Catalysed by aldehyde dehydrogenase (NAD+): PS467_00250, PS467_13265, PS467_17930, PS467_19835, PS467_36000, PS467_38525, PS467_39895.
* L-Lysine <=> N6-Hydroxy-L-lysine. L-Lysine + Oxygen + NADPH + H+ <=> N6-Hydroxy-L-lysine + NADP+ + H2O (R00448, EC 1.14.13.59). Catalysed by lysine N6-hydroxylase: PS467_24930.
* delta-Carotene <=> alpha-Carotene (R06962, EC 5.5.1.19). Catalysed by lycopene beta-cyclase: PS467_02410.
* 1,6-Anhydro-N-acetyl-beta-muramate <=> N-Acetylmuramic acid 6-phosphate. ATP + 1,6-Anhydro-N-acetyl-beta-muramate + H2O <=> ADP + N-Acetylmuramic acid 6-phosphate (R12755, EC 2.7.1.170). Catalysed by anhydro-N-acetylmuramic acid kinase: PS467_04125.
* Prephenate <=> 3-(4-Hydroxyphenyl)pyruvate. Prephenate + NAD+ <=> 3-(4-Hydroxyphenyl)pyruvate + CO2 + NADH + H+ (R01728, EC 1.3.1.12). Catalysed by prephenate dehydrogenase: PS467_10595, PS467_34845.
* Benzyl alcohol <=> Benzaldehyde. Benzyl alcohol + NAD+ <=> Benzaldehyde + NADH + H+ (R01763, EC 1.1.1.90). Catalysed by aryl-alcohol dehydrogenase: PS467_39275, PS467_40310.
* Pectin <=> Pectate. Pectin + n H2O <=> n Methanol + Pectate (R02362, EC 3.1.1.11). Catalysed by pectinesterase: PS467_03380.
* Phthalate <=> cis-4,5-Dihydroxycyclohexa-1(6),2-diene-1,2-dicarboxylate. Phthalate + Oxygen + NADH + H+ <=> cis-4,5-Dihydroxycyclohexa-1(6),2-diene-1,2-dicarboxylate + NAD+ (R03630, EC 1.14.12.7). Catalysed by phthalate 4,5-dioxygenase: PS467_02515.
* (R)-2-Aza-beta-tyrosyl-[pcp] <=> (R)-2-Aza-3-chloro-beta-tyrosyl-[pcp]. (R)-2-Aza-beta-tyrosyl-[pcp] + FADH2 + Cl- + Oxygen + H+ <=> (R)-2-Aza-3-chloro-beta-tyrosyl-[pcp] + FAD + 2 H2O (R11393, EC 1.14.19.-). Catalysed by FAD-dependent halogenase: PS467_34870.
* L-Arogenate <=> L-Phenylalanine. L-Arogenate <=> L-Phenylalanine + H2O + CO2 (R00691, EC 4.2.1.51, 4.2.1.91). Catalysed by cyclohexadienyl dehydratase: PS467_31400; prephenate dehydratase: pheA.
* N-Acetyl-D-mannosamine <=> N-Acetylneuraminate. N-Acetylneuraminate + Orthophosphate <=> N-Acetyl-D-mannosamine + Phosphoenolpyruvate + H2O (R01804, EC 2.5.1.56). Catalysed by N-acetylneuraminate synthase: PS467_18060.
* L-Glutamate 5-semialdehyde <=> L-Glutamate. L-Glutamate 5-semialdehyde + NADP+ + H2O <=> L-Glutamate + NADPH + H+ (R13148, EC 1.2.1.88). Catalysed by 1-pyrroline-5-carboxylate dehydrogenase: pruA (PS467_28995).
* O-Acetyl-L-serine + Hydrogen sulfide <=> L-Cysteine. O-Acetyl-L-serine + Hydrogen sulfide <=> L-Cysteine + Acetate (R00897, EC 2.5.1.47). Catalysed by cysteine synthase: PS467_07070, PS467_15160.
* Starch <=> D-Glucose 1-phosphate. Starch + Orthophosphate <=> Amylose + D-Glucose 1-phosphate (R02111, EC 2.4.1.1). Catalysed by glycogen phosphorylase: glgP (PS467_28450); 4-alpha-glucanotransferase: malQ (PS467_15225).
* UDP-N-acetyl-alpha-D-glucosamine <=> UDP-N-acetyl-D-mannosamine (R00420, EC 5.1.3.14). Catalysed by UDP-N-acetylglucosamine 2-epimerase (non-hydrolysing): wecB (PS467_36725).
* UDP-alpha-D-galactose <=> UDP-alpha-D-galactofuranose (R00505, EC 5.4.99.9). Catalysed by UDP-galactopyranose mutase: glf (PS467_34315).
* Hexadecanoic acid <=> Palmitoyl-CoA. ATP + Hexadecanoic acid + CoA <=> AMP + Palmitoyl-CoA + Diphosphate (R01280, EC 6.2.1.3). Catalysed by long-chain-fatty-acid---CoA ligase: PS467_06855, PS467_07380, PS467_10210, PS467_12400, PS467_14850, PS467_15445, PS467_32020, PS467_32365.
* Ubiquinone + NADH + H+ => Ubiquinol + NAD+. Ubiquinone + NADH + H+ + 4 H+ <=> Ubiquinol + NAD+ + 4 H+ (R11945, EC 7.1.1.2). Catalysed by NADH-quinone oxidoreductase subunit A: PS467_23495, PS467_23640; NADH-quinone oxidoreductase subunit B: PS467_23500; NADH-quinone oxidoreductase subunit C: PS467_23505, PS467_23650; NADH-quinone oxidoreductase subunit D: PS467_19700, PS467_23510; NADH-quinone oxidoreductase subunit E: nuoE (PS467_23515); NADH-quinone oxidoreductase subunit F: nuoF (PS467_23520), PS467_32060; NADH-quinone oxidoreductase subunit G: PS467_23525; NADH-quinone oxidoreductase subunit H: nuoH (PS467_23530), PS467_23655; NADH-quinone oxidoreductase subunit I: nuoI (PS467_23535), PS467_23660; NADH-quinone oxidoreductase subunit J: PS467_23540, PS467_23665; NADH-quinone oxidoreductase subunit K: nuoK (PS467_23545), nuoK (PS467_23670); NADH-quinone oxidoreductase subunit L: nuoL (PS467_23550), PS467_23675; NADH-quinone oxidoreductase subunit M: PS467_23555, PS467_23680; NADH-quinone oxidoreductase subunit N: nuoN (PS467_23560), PS467_23685.
* D-Ribose 5-phosphate <=> 5-Phospho-alpha-D-ribose 1-diphosphate. ATP + D-Ribose 5-phosphate <=> AMP + 5-Phospho-alpha-D-ribose 1-diphosphate (R01049, EC 2.7.6.1). Catalysed by ribose-phosphate pyrophosphokinase: PS467_25665.
